One subsystem of Gut microbiome atlas model msp_0096, a genome-scale metabolic model of Bacteroides sp. CAG:443 (metagenomic species pangenome msp_0096): 13 reactions.
The model file names no subsystems; reactions are grouped by the subsystem or pathway that their identifiers have in BiGG, VMH, KEGG or MetaCyc, so a group may be only a fragment of its pathway.

1. 2-Dehydro-3-deoxy-D-octonate-8-phosphate, EC 2.5.1.55, 4.1.2.16
   H2O + Phosphoenolpyruvate + D-Arabinose5-phosphate -> Phosphate + H+ + 3-Deoxy-D-manno-octulosonate8-phosphate  (cytosol)

2. 3-Deoxy-D-manno-octulosonate-8-phosphate 8-phosphohydrolase, EC 3.1.3.45
   H2O + 3-Deoxy-D-manno-octulosonate8-phosphate -> Phosphate + H+ + KDO  (cytosol)

3. CTP:3-deoxy-D-manno-octulosonate cytidylyltransferase, EC 2.7.7.38
   CTP + KDO -> PPi + CMP-KDO  (cytosol)

4. 3-deoxy-D-manno-octulosonic acid transferase, EC 2.-.-.-
   CMP-KDO + Lipid IV(A) <-> CMP + KDO-lipid IV(A)  (cytosol)

5. 3-deoxy-D-manno-octulosonic acid transferase, EC 2.-.-.-
   CMP-KDO + KDO-lipid IV(A) <-> CMP + kdo2-lipid iva  (cytosol)

6. Endotoxin Synthesis (lauroyl transferase), EC 2.3.1.-
   kdo2-lipid iva + Dodecanoyl-ACP -> Lauroyl-KDO2-lipid IV(A) + ACP  (cytosol)

7. sedoheptulose 7-phosphate isomerase, EC 5.-.-.-
   Sedoheptulose7-phosphate <-> D-Glycero-D-manno-heptose7-phosphate  (cytosol)

8. (R)-3-Hydroxytetradecanoly-[acyl-carrier-protein]:UDP-N-acetyl-, EC 2.3.1.129
   UDP-N-acetylglucosamine + HMA -> UDP-3-O-(beta-hydroxymyristoyl)-N-acetylglucosamine + ACP  (cytosol)

9. UDP-3-O-acetylglucosamine deacetylase, EC 3.5.1.-
   H2O + UDP-3-O-(beta-hydroxymyristoyl)-N-acetylglucosamine -> Acetate + UDP-3-O-(beta-hydroxymyristoyl)-D-glucosamine  (cytosol)

10. UDP-3-O-(3-hydroxymyristoyl)glucosamine acyltransferase, EC 2.3.1.-
   UDP-3-O-(beta-hydroxymyristoyl)-D-glucosamine + HMA -> H+ + UDP-2,3-bis(3-hydroxytetradecanoyl)glucosamine + ACP  (cytosol)

11. UDP-2,3-bis(3-hydroxytetradecanoyl)glucosamine diphosphatase, EC 3.6.1.-
   H2O + UDP-2,3-bis(3-hydroxytetradecanoyl)glucosamine -> UMP + Lipid X  (cytosol)

12. UDP-2,3-bis(3-hydroxytetradecanoyl)-beta-D-glucosamine:2,3-bis-(3-, EC 2.4.1.182
   UDP-2,3-bis(3-hydroxytetradecanoyl)glucosamine + Lipid X <-> UDP + Lipid A disaccharide  (cytosol)

13. ATP:2,3,2',3'-tetrakis(3-hydroxytetradecanoyl)-D-glucosaminyl-beta-, EC 2.7.1.130
   ATP + Lipid A disaccharide -> ADP + Lipid IV(A)  (cytosol)

Subsystem: Lipopolysaccharide biosynthesis